Cardiolipin Biosynthesis CL(12:0/12:0/i-17:0/24:0) (SMP0263776)

Organism: Mus musculus
Category: Metabolite Pathway / Metabolic

Description
Cardiolipin (CL) is an important component of the inner mitochondrial membrane where it constitutes about 20% of the total lipid composition. It is essential for the optimal function of numerous enzymes that are involved in mitochondrial energy metabolism (Wikipedia). Cardiolipin biosynthesis occurs mainly in the mitochondria, but there also exists an alternative synthesis route for CDP-diacylglycerol that takes place in the endoplasmic reticulum. This second route may supplement this pathway. All membrane-localized enzymes are coloured dark green in the image. First, dihydroxyacetone phosphate (or glycerone phosphate) from glycolysis is used by the cytosolic enzyme glycerol-3-phosphate dehydrogenase [NAD(+)] to synthesize sn-glycerol 3-phosphate. Second, the mitochondrial outer membrane enzyme glycerol-3-phosphate acyltransferase esterifies an acyl-group to the sn-1 position of sn-glycerol 3-phosphate to form 1-acyl-sn-glycerol 3-phosphate (lysophosphatidic acid or LPA). Third, the enzyme 1-acyl-sn-glycerol-3-phosphate acyltransferase converts LPA into phosphatidic acid (PA or 1,2-diacyl-sn-glycerol 3-phosphate) by esterifying an acyl-group to the sn-2 position of the glycerol backbone. PA is then transferred to the inner mitochondrial membrane to continue cardiolipin synthesis. Fourth, magnesium-dependent phosphatidate cytidylyltransferase catalyzes the conversion of PA into CDP-diacylglycerol. Fifth, CDP-diacylglycerol--glycerol-3-phosphate 3-phosphatidyltransferase synthesizes phosphatidylglycerophosphate (PGP). Sixth, phosphatidylglycerophosphatase and protein-tyrosine phosphatase dephosphorylates PGP to form phosphatidylglycerol (PG). Last, cardiolipin synthase catalyzes the synthesis of cardiolipin by transferring a phosphatidyl group from a second CDP-diacylglycerol to PG. It requires a divalent metal cation cofactor.

References
PMID 3027100, PMID 3755721, PMID 3015943, PMID 1721057, PMID 16682971, PMID 16141072